Sphingolipid metabolism in Lactiplantibacillus plantarum
Subsystem of Lactobacillus plantarum strain RI-422 (Tjmoutinho/Lactobacillus), a genome-scale metabolic model of Lactiplantibacillus plantarum. It holds 5 reactions and 4 genes.
The model file names no subsystems; reactions are grouped by the subsystem or pathway that their identifiers have in BiGG, VMH, KEGG or MetaCyc, so a group may be only a fragment of its pathway.

1. beta-D-Galactosyl-1,4-beta-D-glucosylceramide galactohydrolase (rxn11567_c), EC 3.2.1.23
   H2O + LacCer ⇌ Galactose + Glucocerebroside  (cytosol)
   Genes: 1590_._365_._peg_._3240

2. beta-D-Galactosyl-1,4-beta-D-glucosylceramide galactohydrolase (rxn02409_c), EC 3.2.1.23
   H2O + LacCer ⇌ beta D-Galactose + Glucocerebroside  (cytosol)
   Genes: 1590_._365_._peg_._3240

3. Sphingomyelin cholinephosphohydrolase (rxn01844_c), EC 3.1.4.12
   H2O + Sphingomyelin ⇌ H+ + Ceramide + Phosphocholine  (cytosol)
   Genes: 1590_._365_._peg_._3298

4. Acylneuraminyl hydrolase (rxn02821_c), EC 3.2.1.18
   Neu5Ac + Cerebroside ⇌ H2O + GM4  (cytosol)
   Genes: 1590_._365_._peg_._901

5. CDPcholine:sphingosine cholinephosphotransferase (rxn01414_c), EC 2.7.8.10
   CDPcholine + Sphingoid ⇌ CMP + H+ + Sphingosyl-phosphocholine  (cytosol)
   Genes: 1590_._365_._peg_._2527

Genes: 1590_._365_._peg_._3240, 1590_._365_._peg_._3298, 1590_._365_._peg_._901, 1590_._365_._peg_._2527